One subsystem of Gut microbiome atlas model msp_0522, a genome-scale metabolic model of Anaerotruncus colihominis (metagenomic species pangenome msp_0522): 18 reactions.
The model file names no subsystems; reactions are grouped by the subsystem or pathway that their identifiers have in BiGG, VMH, KEGG or MetaCyc, so a group may be only a fragment of its pathway.

1. Acetate:CoA ligase (AMP-forming), EC 6.2.1.1
   ATP + CoA + Acetate + H+ => PPi + AMP + Acetyl-CoA  (cytosol)

2. GTP:oxaloacetate carboxy-lyase (transphosphorylating), EC 4.1.1.32
   Oxaloacetate + GTP + H+ => CO2 + GDP + Phosphoenolpyruvate  (cytosol)

3. ATP:pyruvate O2-phosphotransferase, EC 2.7.1.40
   ADP + Phosphoenolpyruvate => ATP + Pyruvate  (cytosol)

4. pyruvate:thiamin diphosphate acetaldehydetransferase, EC 1.2.4.1, 2.2.1.6, 4.1.1.1
   Pyruvate + TPP + H+ => CO2 + 2-Hydroxyethyl-ThPP  (cytosol)

5. (S)-Lactate:NAD+ oxidoreductase, EC 1.1.1.27
   NADH + Pyruvate + H+ => NAD + L-Lactate  (cytosol)

6. pyruvate:ferredoxin 2-oxidoreductase (CoA-acetylating), EC 1.2.7.1
   CoA + Pyruvate + 2 Oxidizedferredoxin => CO2 + Acetyl-CoA + 2 H+ + 2 Reducedferredoxin  (cytosol)

7. 2-Phospho-D-glycerate hydro-lyase, EC 4.2.1.11
   2-Phospho-D-glycerate <=> H2O + Phosphoenolpyruvate  (cytosol)

8. ITP:oxaloacetate carboxy-lyase (transphosphorylating), EC 4.1.1.32
   Oxaloacetate + H+ + ITP => CO2 + Phosphoenolpyruvate + IDP  (cytosol)

9. Ethanol:NAD+ oxidoreductase, EC 1.1.1.1, 1.1.1.71
   NAD + Ethanol <=> NADH + H+ + Acetaldehyde  (cytosol)

10. alpha-D-Glucose 1-phosphate 1,6-phosphomutase, EC 5.4.2.2, 5.4.2.5
   Glucose-1-phosphate <=> D-glucose-6-phosphate  (cytosol)

11. alpha-D-Glucose 6-phosphate ketol-isomerase, EC 5.1.3.15, 5.3.1.9
   D-glucose-6-phosphate <=> beta-D-Glucose 6-phosphate  (cytosol)

12. beta-D-Glucose 6-phosphate ketol-isomerase, EC 5.3.1.9
   beta-D-Glucose 6-phosphate <=> D-fructose-6-phosphate  (cytosol)

13. D-Glyceraldehyde-3-phosphate ketol-isomerase, EC 5.3.1.1
   Glyceraldehyde3-phosphate <=> Glycerone-phosphate  (cytosol)

14. D-Glyceraldehyde-3-phosphate:NAD+ oxidoreductase(phosphorylating), EC 1.2.1.12, 1.2.1.13, 1.2.1.59
   NAD + Phosphate + Glyceraldehyde3-phosphate <=> NADH + 1,3-Bisphospho-D-glycerate  (cytosol)

15. ATP:3-phospho-D-glycerate 1-phosphotransferase, EC 2.7.2.3
   ADP + 1,3-Bisphospho-D-glycerate => ATP + H+ + 3-Phosphoglycerate  (cytosol)

16. 2-Phospho-D-glycerate 2,3-phosphomutase, EC 5.4.2.1, 5.4.2.4
   2-Phospho-D-glycerate <=> 3-Phosphoglycerate  (cytosol)

17. alpha-D-Glucose 1-epimerase, EC 5.1.3.3
   D-Glucose <=> beta-D-Glucose  (cytosol)

18. ATP:D-glucose 6-phosphotransferase, EC 2.7.1.1, 2.7.1.2
   ATP + beta-D-Glucose => ADP + beta-D-Glucose 6-phosphate  (cytosol)

Subsystem: Glycolysis / Gluconeogenesis